Path2Models BMID000000142461: Glycolysis / Gluconeogenesis
Organism: Mycoplasma gallisepticum NC08_2008.031-4-3P
23 reactions and 16 genes.
The model assigns no subsystems; reactions are grouped by the KEGG pathway of their KEGG reaction, so a group may be only a fragment of its pathway. Arrows are two-way because the pipeline did not curate directions.

- D-fructofuranose 1,6-bisphosphate(4-) ⇌ D-glyceraldehyde 3-phosphate + glycerone phosphate in the intracellular. D-fructose-1,6-bisphosphate D-glyceraldehyde-3-phosphate-lyase (glycerone-phosphate-forming) (EC 4.1.2.13), encoded by HFMG08NCA_4943.
- H(+) + NADH(2-) + 3-phosphonato-D-glyceroyl phosphate(4-) ⇌ D-glyceraldehyde 3-phosphate + NAD(+) + phosphate in the intracellular. D-glyceraldehyde-3-phosphate:NAD+ oxidoreductase (phosphorylating) (EC 1.2.1.12, 1.2.1.13, 1.2.1.59), encoded by HFMG08NCA_2311 or HFMG08NCA_4263.
- glycerone phosphate ⇌ D-glyceraldehyde 3-phosphate in the intracellular. D-glyceraldehyde-3-phosphate aldose-ketose-isomerase (EC 5.3.1.1), encoded by HFMG08NCA_4384.
- H(+) + 3-phosphonato-D-glyceroyl phosphate(4-) + NADPH ⇌ NADP(+) + D-glyceraldehyde 3-phosphate + phosphate in the intracellular. D-glyceraldehyde-3-phosphate:NADP+ oxidoreductase (phosphorylating) (EC 1.2.1.13, 1.2.1.59), encoded by HFMG08NCA_2311 or HFMG08NCA_4263.
- H(+) + NADH(2-) + pyruvate ⇌ (S)-lactate + NAD(+) in the intracellular. (S)-Lactate:NAD+ oxidoreductase (EC 1.1.1.27), encoded by HFMG08NCA_0473.
- H(+) + NADH(2-) + Enzyme N6-(lipoyl)lysine ⇌ dihydrolipoylprotein + NAD(+) in the intracellular. enzyme N6-(dihydrolipoyl)lysine:NAD+ oxidoreductase (EC 1.8.1.4), encoded by HFMG08NCA_3555 or HFMG08NCA_3559 or HFMG08NCA_3565 or HFMG08NCA_3571.
- dihydrolipoylprotein + acetyl-CoA(4-) ⇌ CoA + [Dihydrolipoyllysine-residue acetyltransferase] S-acetyldihydrolipoyllysine in the intracellular. acetyl-CoA:enzyme N6-(dihydrolipoyl)lysine S-acetyltransferase (EC 2.3.1.12), encoded by HFMG08NCA_3559 or HFMG08NCA_3555 or HFMG08NCA_3565 or HFMG08NCA_3571.
- H(+) + [Dihydrolipoyllysine-residue acetyltransferase] S-acetyldihydrolipoyllysine + Thiamine diphosphate ⇌ 2-Hydroxyethyl-ThPP + Enzyme N6-(lipoyl)lysine in the intracellular. R03270 (EC 1.2.4.1), encoded by HFMG08NCA_3565 or HFMG08NCA_3571 or HFMG08NCA_3555 or HFMG08NCA_3559.
- H(+) + H(+) + pyruvate + Thiamine diphosphate ⇌ CO(2) + 2-Hydroxyethyl-ThPP in the intracellular. pyruvate:thiamin diphosphate acetaldehydetransferase (decarboxylating) (EC 1.2.4.1, 2.2.1.6, 4.1.1.1), encoded by HFMG08NCA_3565 or HFMG08NCA_3571 or HFMG08NCA_3555 or HFMG08NCA_3559.
- H(+) + CO(2) + reduced ferredoxin + acetyl-CoA(4-) ⇌ CoA + oxidized ferredoxin + pyruvate in the intracellular. pyruvate:ferredoxin 2-oxidoreductase (CoA-acetylating) (EC 1.2.7.-, 1.2.7.1), encoded by HFMG08NCA_3555 or HFMG08NCA_3559 or HFMG08NCA_3565 or HFMG08NCA_3571.
- pyruvate + ATP ⇌ H(+) + ADP + phosphoenolpyruvate in the intracellular. ATP:pyruvate 2-O-phosphotransferase (EC 2.7.1.40), encoded by HFMG08NCA_3539.
- H2O + phosphoenolpyruvate ⇌ 2-phospho-D-glycerate in the intracellular. 2-phospho-D-glycerate hydro-lyase (phosphoenolpyruvate-forming) (EC 4.2.1.11), encoded by HFMG08NCA_3767.
- 3-phospho-D-glycerate ⇌ 2-phospho-D-glycerate in the intracellular. 2-Phospho-D-glycerate 2,3-phosphomutase (EC 5.4.2.1, 5.4.2.4), encoded by HFMG08NCA_4378.
- H(+) + D-fructofuranose 1,6-bisphosphate(4-) + ADP ⇌ ATP + beta-D-fructofuranose 6-phosphate(2-) in the intracellular. ATP:D-fructose-6-phosphate 1-phosphotransferase (EC 2.7.1.11), encoded by HFMG08NCA_3542.
- beta-D-fructofuranose 6-phosphate(2-) ⇌ alpha-D-glucose 6-phosphate(2-) in the intracellular. alpha-D-Glucose 6-phosphate ketol-isomerase (EC 5.3.1.9), encoded by HFMG08NCA_4792.
- 2 H(+) + alpha-D-glucose 6-phosphate(2-) + Protein histidine ⇌ D-glucopyranose + Protein N(pi)-phospho-L-histidine in the intracellular. Protein-N(pai)-phosphohistidine:sugar N(pai)-phosphotransferase (EC 2.7.1.69), encoded by HFMG08NCA_0994.
- 2 H(+) + arbutin 6-phosphate + Protein histidine ⇌ hydroquinone O-beta-D-glucopyranoside + Protein N(pi)-phospho-L-histidine in the intracellular. Protein-N(pai)-phosphohistidine:sugar N(pai)-phosphotransferase (EC 2.7.1.69), encoded by HFMG08NCA_0994.
- 2 H(+) + salicin-6-phosphate + Protein histidine ⇌ salicin + Protein N(pi)-phospho-L-histidine in the intracellular. Protein-N(pai)-phosphohistidine:sugar N(pai)-phosphotransferase (EC 2.7.1.69), encoded by HFMG08NCA_0994.
- alpha-D-glucose 6-phosphate(2-) ⇌ beta-D-glucose 6-phosphate(2-) in the intracellular. alpha-D-Glucose 6-phosphate ketol-isomerase (EC 5.1.3.15, 5.3.1.9), encoded by HFMG08NCA_4792.
- beta-D-fructofuranose 6-phosphate(2-) ⇌ beta-D-glucose 6-phosphate(2-) in the intracellular. D-glucose-6-phosphate aldose-ketose-isomerase (EC 5.3.1.9), encoded by HFMG08NCA_4792.
- H2O + D-fructofuranose 1,6-bisphosphate(4-) ⇌ beta-D-fructofuranose 6-phosphate(2-) + phosphate in the intracellular. D-Fructose-1,6-bisphosphate 1-phosphohydrolase (EC 3.1.3.11), encoded by HFMG08NCA_3542.
- H(+) + AMP + D-fructofuranose 1,6-bisphosphate(4-) ⇌ ADP + beta-D-fructofuranose 6-phosphate(2-) in the intracellular. ADP:D-fructose-6-phosphate 1-phosphotransferase (EC 2.7.1.146), encoded by HFMG08NCA_3542.
- 3-phosphonato-D-glyceroyl phosphate(4-) + ADP ⇌ 3-phospho-D-glycerate + ATP in the intracellular. ATP:3-phospho-D-glycerate 1-phosphotransferase (EC 2.7.2.3), encoded by HFMG08NCA_2316.